Pathway: Biosynthesis of amino acids - Streptococcus pseudopneumoniae
KEGG pathway std01230
Organism: Streptococcus pseudopneumoniae (Prokaryotes > Bacteria > Bacilli > Streptococcus)
Genes are placed on KEGG's reference pathway by orthology. The organism may not use every step.
Class: Pathway map

[Valine/isoleucine biosynthesis, pyruvate => valine / 2-oxobutanoate => isoleucine (module M00019, complete in this genome)]
Step 1: Pyruvate => (S)-2-Acetolactate. (S)-2-Acetolactate + CO2 <=> 2 Pyruvate (R00226, EC 2.2.1.6). Catalysed by acetolactate synthase I/II/III large subunit: SPPN_02770; acetolactate synthase I/III small subunit: ilvH (SPPN_02775).
Step 2: (S)-2-Acetolactate <=> 3-Hydroxy-3-methyl-2-oxobutanoic acid (R05071, EC 1.1.1.86). Catalysed by ketol-acid reductoisomerase: SPPN_02780.
Step 3: 3-Hydroxy-3-methyl-2-oxobutanoic acid => (R)-2,3-Dihydroxy-3-methylbutanoate. (R)-2,3-Dihydroxy-3-methylbutanoate + NADP+ <=> 3-Hydroxy-3-methyl-2-oxobutanoic acid + NADPH + H+ (R04440, EC 1.1.1.86). Catalysed by ketol-acid reductoisomerase: SPPN_02780.
* Alternative to steps 2-3: (S)-2-Acetolactate => (R)-2,3-Dihydroxy-3-methylbutanoate. (R)-2,3-Dihydroxy-3-methylbutanoate + NADP+ <=> (S)-2-Acetolactate + NADPH + H+ (R04439, EC 1.1.1.86). Catalysed by ketol-acid reductoisomerase: SPPN_02780.
Step 4: (R)-2,3-Dihydroxy-3-methylbutanoate => 3-Methyl-2-oxobutanoic acid. (R)-2,3-Dihydroxy-3-methylbutanoate <=> 3-Methyl-2-oxobutanoic acid + H2O (R04441, EC 4.2.1.9). Catalysed by dihydroxy-acid dehydratase: SPPN_10820.
Step 5: 3-Methyl-2-oxobutanoic acid <=> L-Valine. L-Valine + 2-Oxoglutarate <=> 3-Methyl-2-oxobutanoic acid + L-Glutamate (R01214, EC 2.6.1.42). Catalysed by branched-chain amino acid aminotransferase: SPPN_04345.
Step 6: New starting compound: 2-Oxobutanoate => (S)-2-Aceto-2-hydroxybutanoate. Pyruvate + 2-Oxobutanoate <=> (S)-2-Aceto-2-hydroxybutanoate + CO2 (R08648, EC 2.2.1.6). Catalysed by acetolactate synthase I/II/III large subunit: SPPN_02770; acetolactate synthase I/III small subunit: ilvH.
Step 7: (S)-2-Aceto-2-hydroxybutanoate <=> (R)-3-Hydroxy-3-methyl-2-oxopentanoate (R05069, EC 1.1.1.86). Catalysed by ketol-acid reductoisomerase: SPPN_02780.
Step 8: (R)-3-Hydroxy-3-methyl-2-oxopentanoate => (R)-2,3-Dihydroxy-3-methylpentanoate. (R)-2,3-Dihydroxy-3-methylpentanoate + NADP+ <=> (R)-3-Hydroxy-3-methyl-2-oxopentanoate + NADPH + H+ (R05068, EC 1.1.1.86). Catalysed by ketol-acid reductoisomerase: SPPN_02780.
Step 9: (R)-2,3-Dihydroxy-3-methylpentanoate => (S)-3-Methyl-2-oxopentanoic acid. (R)-2,3-Dihydroxy-3-methylpentanoate <=> (S)-3-Methyl-2-oxopentanoic acid + H2O (R05070, EC 4.2.1.9). Catalysed by dihydroxy-acid dehydratase: SPPN_10820.
Step 10: (S)-3-Methyl-2-oxopentanoic acid <=> L-Isoleucine. L-Isoleucine + 2-Oxoglutarate <=> (S)-3-Methyl-2-oxopentanoic acid + L-Glutamate (R02199, EC 2.6.1.42). Catalysed by branched-chain amino acid aminotransferase: SPPN_04345.

[Methionine biosynthesis, aspartate => homoserine => methionine (module M00017, complete in this genome)]
Step 1: L-Aspartate => 4-Phospho-L-aspartate. ATP + L-Aspartate <=> ADP + 4-Phospho-L-aspartate (R00480, EC 2.7.2.4). Catalysed by aspartate kinase: SPPN_02635.
Step 2: 4-Phospho-L-aspartate => L-Aspartate 4-semialdehyde. L-Aspartate 4-semialdehyde + Orthophosphate + NADP+ <=> 4-Phospho-L-aspartate + NADPH + H+ (R02291, EC 1.2.1.11). Catalysed by aspartate-semialdehyde dehydrogenase: SPPN_05085.
Step 3: L-Aspartate 4-semialdehyde => L-Homoserine. L-Homoserine + NAD+ <=> L-Aspartate 4-semialdehyde + NADH + H+ (R01773, EC 1.1.1.3). Catalysed by homoserine dehydrogenase: SPPN_06710. Alternatively: L-Homoserine + NADP+ <=> L-Aspartate 4-semialdehyde + NADPH + H+ (R01775, EC 1.1.1.3). Catalysed by homoserine dehydrogenase: SPPN_06710.
Step 4: L-Homoserine => O-Succinyl-L-homoserine. Succinyl-CoA + L-Homoserine <=> CoA + O-Succinyl-L-homoserine (R01777, EC 2.3.1.46). Catalysed by homoserine O-succinyltransferase/O-acetyltransferase: SPPN_07740.
Step 5: O-Succinyl-L-homoserine => L-Cystathionine. O-Succinyl-L-homoserine + L-Cysteine <=> L-Cystathionine + Succinate (R03260, EC 2.5.1.48). Catalysed by cystathionine gamma-synthase: SPPN_07480.
Step 6: From the product of step 3: L-Homoserine => O-Phospho-L-homoserine. ATP + L-Homoserine <=> ADP + O-Phospho-L-homoserine (R01771, EC 2.7.1.39). Catalysed by homoserine kinase: SPPN_06705.
Step 7: O-Phospho-L-homoserine => L-Cystathionine. Reaction R13363. No gene is listed for this step.
Step 8: L-Cystathionine => L-Homocysteine. L-Cystathionine + H2O <=> L-Homocysteine + Ammonia + Pyruvate (R01286, EC 4.4.1.13). Catalysed by cysteine-S-conjugate beta-lyase: SPPN_07475.
Step 9: L-Homocysteine => L-Methionine. 5-Methyltetrahydropteroyltri-L-glutamate + L-Homocysteine <=> Tetrahydropteroyltri-L-glutamate + L-Methionine (R04405, EC 2.1.1.14). Catalysed by 5-methyltetrahydropteroyltriglutamate--homocysteine methyltransferase: SPPN_03105.

[Tryptophan biosynthesis, chorismate => tryptophan (module M00023, complete in this genome)]
Step 1: Chorismate => Anthranilate. Chorismate + Ammonia <=> Anthranilate + Pyruvate + H2O (R00985, EC 4.1.3.27). Catalysed by anthranilate synthase component I: SPPN_08560; anthranilate synthase component II: SPPN_08555. Alternatively: Chorismate + L-Glutamine <=> Anthranilate + Pyruvate + L-Glutamate (R00986, EC 4.1.3.27). Catalysed by anthranilate synthase component I: SPPN_08560; anthranilate synthase component II: SPPN_08555.
Step 2: Anthranilate => N-(5-Phospho-D-ribosyl)anthranilate. N-(5-Phospho-D-ribosyl)anthranilate + Diphosphate <=> Anthranilate + 5-Phospho-alpha-D-ribose 1-diphosphate (R01073, EC 2.4.2.18). Catalysed by anthranilate phosphoribosyltransferase: trpD (SPPN_08550).
Step 3: N-(5-Phospho-D-ribosyl)anthranilate <=> 1-(2-Carboxyphenylamino)-1-deoxy-D-ribulose 5-phosphate (R03509, EC 5.3.1.24). Catalysed by phosphoribosylanthranilate isomerase: SPPN_08540.
Step 4: 1-(2-Carboxyphenylamino)-1-deoxy-D-ribulose 5-phosphate => Indoleglycerol phosphate. 1-(2-Carboxyphenylamino)-1-deoxy-D-ribulose 5-phosphate <=> Indoleglycerol phosphate + CO2 + H2O (R03508, EC 4.1.1.48). Catalysed by indole-3-glycerol phosphate synthase: trpC (SPPN_08545).
Step 5: Indoleglycerol phosphate => L-Tryptophan. L-Serine + Indoleglycerol phosphate <=> L-Tryptophan + D-Glyceraldehyde 3-phosphate + H2O (R02722, EC 4.2.1.20). Catalysed by tryptophan synthase alpha chain: trpA (SPPN_08530); tryptophan synthase beta chain: SPPN_08535.

[Glycolysis, core module involving three-carbon compounds (module M00002, complete in this genome)]
Step 1: Glycerone phosphate <=> D-Glyceraldehyde 3-phosphate. D-Glyceraldehyde 3-phosphate <=> Glycerone phosphate (R01015, EC 5.3.1.1). Catalysed by triosephosphate isomerase (TIM): tpiA (SPPN_07730).
Step 2: D-Glyceraldehyde 3-phosphate <=> 3-Phospho-D-glyceroyl phosphate. D-Glyceraldehyde 3-phosphate + Orthophosphate + NAD+ <=> 3-Phospho-D-glyceroyl phosphate + NADH + H+ (R01061, EC 1.2.1.12). Catalysed by glyceraldehyde 3-phosphate dehydrogenase (phosphorylating): SPPN_10340.
Step 3: 3-Phospho-D-glyceroyl phosphate <=> 3-Phospho-D-glycerate. ATP + 3-Phospho-D-glycerate <=> ADP + 3-Phospho-D-glyceroyl phosphate (R01512, EC 2.7.2.3). Catalysed by phosphoglycerate kinase: pgk (SPPN_02935).
Step 4: 3-Phospho-D-glycerate <=> 2-Phospho-D-glycerate. 2-Phospho-D-glycerate <=> 3-Phospho-D-glycerate (R01518, EC 5.4.2.11). Catalysed by 2,3-bisphosphoglycerate-dependent phosphoglycerate mutase: gpmA (SPPN_08075).
Step 5: 2-Phospho-D-glycerate <=> Phosphoenolpyruvate. 2-Phospho-D-glycerate <=> Phosphoenolpyruvate + H2O (R00658, EC 4.2.1.11). Catalysed by enolase 1/2/3: eno (SPPN_05600).
Step 6: Phosphoenolpyruvate => Pyruvate. ATP + Pyruvate <=> ADP + Phosphoenolpyruvate (R00200, EC 2.7.1.40). Catalysed by pyruvate kinase: SPPN_04540.

[Proline biosynthesis, glutamate => proline (module M00015, complete in this genome)]
Step 1: L-Glutamate => L-Glutamyl 5-phosphate. ATP + L-Glutamate <=> ADP + L-Glutamyl 5-phosphate (R00239, EC 2.7.2.11). Catalysed by glutamate 5-kinase: SPPN_06610.
Step 2: L-Glutamyl 5-phosphate => L-Glutamate 5-semialdehyde. L-Glutamate 5-semialdehyde + Orthophosphate + NADP+ <=> L-Glutamyl 5-phosphate + NADPH + H+ (R03313, EC 1.2.1.41). Catalysed by glutamate-5-semialdehyde dehydrogenase: proA (SPPN_06605).
Step 3: L-Glutamate 5-semialdehyde => (S)-1-Pyrroline-5-carboxylate. L-Glutamate 5-semialdehyde <=> (S)-1-Pyrroline-5-carboxylate + H2O (R03314). Non-enzymatic.
Step 4: (S)-1-Pyrroline-5-carboxylate => L-Proline. L-Proline + NADP+ <=> (S)-1-Pyrroline-5-carboxylate + NADPH + H+ (R01251, EC 1.5.1.2). Catalysed by pyrroline-5-carboxylate reductase: SPPN_06600.

[Cysteine biosynthesis, serine => cysteine (module M00021, complete in this genome)]
Step 1: L-Serine => O-Acetyl-L-serine. L-Serine + Acetyl-CoA <=> O-Acetyl-L-serine + CoA (R00586, EC 2.3.1.30). Catalysed by serine O-acetyltransferase: SPPN_03120.
Step 2: O-Acetyl-L-serine + Hydrogen sulfide => L-Cysteine. O-Acetyl-L-serine + Hydrogen sulfide <=> L-Cysteine + Acetate (R00897, EC 2.5.1.47). Catalysed by cysteine synthase: SPPN_11260.

[Lysine biosynthesis, acetyl-DAP pathway, aspartate => lysine (module M00525, partly present)]
Step 1: L-Aspartate => 4-Phospho-L-aspartate. Reaction R00480 (SPPN_02635), as in step 1 of module M00017.
Step 2: 4-Phospho-L-aspartate => L-Aspartate 4-semialdehyde. Reaction R02291 (SPPN_05085), as in step 2 of module M00017.
Step 3: L-Aspartate 4-semialdehyde => (2S,4S)-4-Hydroxy-2,3,4,5-tetrahydrodipicolinate. L-Aspartate 4-semialdehyde + Pyruvate <=> (2S,4S)-4-Hydroxy-2,3,4,5-tetrahydrodipicolinate + H2O (R10147, EC 4.3.3.7). Catalysed by 4-hydroxy-tetrahydrodipicolinate synthase: SPPN_05090.
Step 4: (2S,4S)-4-Hydroxy-2,3,4,5-tetrahydrodipicolinate => 2,3,4,5-Tetrahydrodipicolinate. 2,3,4,5-Tetrahydrodipicolinate + NAD+ + H2O <=> (2S,4S)-4-Hydroxy-2,3,4,5-tetrahydrodipicolinate + NADH + H+ (R04198, EC 1.17.1.8). Catalysed by 4-hydroxy-tetrahydrodipicolinate reductase: SPPN_07635. Alternatively: 2,3,4,5-Tetrahydrodipicolinate + NADP+ + H2O <=> (2S,4S)-4-Hydroxy-2,3,4,5-tetrahydrodipicolinate + NADPH + H+ (R04199, EC 1.17.1.8). Catalysed by 4-hydroxy-tetrahydrodipicolinate reductase: SPPN_07635.
Step 5: 2,3,4,5-Tetrahydrodipicolinate => N-Acetyl-L-2-amino-6-oxopimelate. Reaction R04364. No gene is listed for this step.
Step 6: N-Acetyl-L-2-amino-6-oxopimelate => N6-Acetyl-LL-2,6-diaminoheptanedioate. N6-Acetyl-LL-2,6-diaminoheptanedioate + 2-Oxoglutarate <=> N-Acetyl-L-2-amino-6-oxopimelate + L-Glutamate (R04467, EC 2.6.1.-). Catalysed by aminotransferase: SPPN_00580.
Step 7: N6-Acetyl-LL-2,6-diaminoheptanedioate => LL-2,6-Diaminoheptanedioate. N6-Acetyl-LL-2,6-diaminoheptanedioate + H2O <=> Acetate + LL-2,6-Diaminoheptanedioate (R02733, EC 3.5.1.47). Catalysed by N-acetyldiaminopimelate deacetylase: SPPN_10630.
Step 8: LL-2,6-Diaminoheptanedioate => meso-2,6-Diaminoheptanedioate. Reaction R02735. No gene is listed for this step.
Step 9: meso-2,6-Diaminoheptanedioate => L-Lysine. meso-2,6-Diaminoheptanedioate <=> L-Lysine + CO2 (R00451, EC 4.1.1.20). Catalysed by diaminopimelate decarboxylase: SPPN_10145.

[Lysine biosynthesis, succinyl-DAP pathway, aspartate => lysine (module M00016, partly present)]
Step 1: L-Aspartate => 4-Phospho-L-aspartate. Reaction R00480 (SPPN_02635), as in step 1 of module M00017.
Step 2: 4-Phospho-L-aspartate => L-Aspartate 4-semialdehyde. Reaction R02291 (SPPN_05085), as in step 2 of module M00017.
Step 3: L-Aspartate 4-semialdehyde => (2S,4S)-4-Hydroxy-2,3,4,5-tetrahydrodipicolinate. Reaction R10147 (SPPN_05090), as in step 3 of module M00525.
Step 4: (2S,4S)-4-Hydroxy-2,3,4,5-tetrahydrodipicolinate => 2,3,4,5-Tetrahydrodipicolinate. Reaction R04198 (SPPN_07635), as in step 4 of module M00525. Alternatively: Reaction R04199 (SPPN_07635), as in step 4 of module M00525.
Step 5: 2,3,4,5-Tetrahydrodipicolinate => N-Succinyl-2-L-amino-6-oxoheptanedioate. Succinyl-CoA + 2,3,4,5-Tetrahydrodipicolinate + H2O <=> CoA + N-Succinyl-2-L-amino-6-oxoheptanedioate (R04365, EC 2.3.1.117). Catalysed by 2,3,4,5-tetrahydropyridine-2,6-dicarboxylate N-succinyltransferase: SPPN_10635.
Step 6: N-Succinyl-2-L-amino-6-oxoheptanedioate => N-Succinyl-LL-2,6-diaminoheptanedioate. Reaction R04475. No gene is listed for this step.
Step 7: N-Succinyl-LL-2,6-diaminoheptanedioate => LL-2,6-Diaminoheptanedioate. N-Succinyl-LL-2,6-diaminoheptanedioate + H2O <=> Succinate + LL-2,6-Diaminoheptanedioate (R02734, EC 3.5.1.18). Catalysed by succinyl-diaminopimelate desuccinylase: SPPN_01395.
Step 8: LL-2,6-Diaminoheptanedioate => meso-2,6-Diaminoheptanedioate. Reaction R02735. No gene is listed for this step.
Step 9: meso-2,6-Diaminoheptanedioate => L-Lysine. Reaction R00451 (SPPN_10145), as in step 9 of module M00525.

[Shikimate pathway, phosphoenolpyruvate + erythrose-4P => chorismate (module M00022, partly present)]
Step 1: Phosphoenolpyruvate + D-Erythrose 4-phosphate => 2-Dehydro-3-deoxy-D-arabino-heptonate 7-phosphate. Phosphoenolpyruvate + D-Erythrose 4-phosphate + H2O <=> 2-Dehydro-3-deoxy-D-arabino-heptonate 7-phosphate + Orthophosphate (R01826, EC 2.5.1.54). Catalysed by 3-deoxy-7-phosphoheptulonate synthase: SPPN_08320, SPPN_08325.
Step 2: 2-Dehydro-3-deoxy-D-arabino-heptonate 7-phosphate => 3-Dehydroquinate. 2-Dehydro-3-deoxy-D-arabino-heptonate 7-phosphate <=> 3-Dehydroquinate + Orthophosphate (R03083, EC 4.2.3.4). Catalysed by 3-dehydroquinate synthase: aroB (SPPN_06790).
Step 3: 3-Dehydroquinate => 3-Dehydroshikimate. 3-Dehydroquinate <=> 3-Dehydroshikimate + H2O (R03084, EC 4.2.1.10). Catalysed by 3-dehydroquinate dehydratase I: aroD (SPPN_06800).
Step 4: 3-Dehydroshikimate => Shikimate. Reaction R02413. No gene is listed for this step.
Step 5: Shikimate => Shikimate 3-phosphate. ATP + Shikimate <=> ADP + Shikimate 3-phosphate (R02412, EC 2.7.1.71). Catalysed by shikimate kinase: SPPN_06755.
Step 6: Shikimate 3-phosphate => 5-O-(1-Carboxyvinyl)-3-phosphoshikimate. Phosphoenolpyruvate + Shikimate 3-phosphate <=> Orthophosphate + 5-O-(1-Carboxyvinyl)-3-phosphoshikimate (R03460, EC 2.5.1.19). Catalysed by 3-phosphoshikimate 1-carboxyvinyltransferase: SPPN_06760.
Step 7: 5-O-(1-Carboxyvinyl)-3-phosphoshikimate => Chorismate. 5-O-(1-Carboxyvinyl)-3-phosphoshikimate <=> Chorismate + Orthophosphate (R01714, EC 4.2.3.5). Catalysed by chorismate synthase: SPPN_06785.

[Pentose phosphate pathway, non-oxidative phase, fructose-6P => ribose-5P (module M00007, partly present)]
Step 1: D-Fructose 6-phosphate + D-Glyceraldehyde 3-phosphate <=> D-Erythrose 4-phosphate + D-Xylulose 5-phosphate (R01067, EC 2.2.1.1). Catalysed by transketolase: SPPN_10380, SPPN_10825, SPPN_10830.
Step 2: D-Erythrose 4-phosphate + D-Fructose 6-phosphate <=> Sedoheptulose 7-phosphate + D-Glyceraldehyde 3-phosphate. Reaction R08575. No gene is listed for this step.
Step 3: Sedoheptulose 7-phosphate + D-Glyceraldehyde 3-phosphate <=> D-Ribose 5-phosphate + D-Xylulose 5-phosphate (R01641, EC 2.2.1.1). Catalysed by transketolase: SPPN_10380, SPPN_10825, SPPN_10830.
Step 4: D-Xylulose 5-phosphate <=> D-Ribulose 5-phosphate. D-Ribulose 5-phosphate <=> D-Xylulose 5-phosphate (R01529, EC 5.1.3.1). Catalysed by ribulose-phosphate 3-epimerase: SPPN_10170.
Step 5: D-Ribulose 5-phosphate <=> D-Ribose 5-phosphate. D-Ribose 5-phosphate <=> D-Ribulose 5-phosphate (R01056, EC 5.3.1.6). Catalysed by ribose 5-phosphate isomerase A: SPPN_04200.

[Isoleucine biosynthesis, pyruvate => 2-oxobutanoate (module M00535, partly present)]
Step 1: Pyruvate => (R)-2-Methylmalate. Reaction R07399. No gene is listed for this step.
Step 2: (R)-2-Methylmalate => 2-Methylmaleate. (R)-2-Methylmalate <=> 2-Methylmaleate + H2O (R03896, EC 4.2.1.35). Catalysed by 3-isopropylmalate/(R)-2-methylmalate dehydratase large subunit: SPPN_06190; 3-isopropylmalate/(R)-2-methylmalate dehydratase small subunit: leuD (SPPN_06185).
Step 3: 2-Methylmaleate => D-erythro-3-Methylmalate. 2-Methylmaleate + H2O <=> D-erythro-3-Methylmalate (R03898, EC 4.2.1.35). Catalysed by 3-isopropylmalate/(R)-2-methylmalate dehydratase large subunit: SPPN_06190; 3-isopropylmalate/(R)-2-methylmalate dehydratase small subunit: leuD.
Step 4: D-erythro-3-Methylmalate => 2-Oxobutanoate. 2-Oxobutanoate + CO2 + NADH + H+ <=> D-erythro-3-Methylmalate + NAD+ (R00994, EC 1.1.1.85). Catalysed by 3-isopropylmalate dehydrogenase: SPPN_06200.

[Cysteine biosynthesis, methionine => cysteine (module M00609, partly present)]
Step 1: L-Methionine => S-Adenosyl-L-methionine. Orthophosphate + Diphosphate + S-Adenosyl-L-methionine <=> ATP + L-Methionine + H2O (R00177, EC 2.5.1.6). Catalysed by S-adenosylmethionine synthetase: SPPN_03860.
Step 2: S-Adenosyl-L-methionine => S-Adenosyl-L-homocysteine. Reaction R10404. No gene is listed for this step.
Step 3: S-Adenosyl-L-homocysteine => S-Ribosyl-L-homocysteine. S-Adenosyl-L-homocysteine + H2O <=> S-Ribosyl-L-homocysteine + Adenine (R00194, EC 3.2.2.9). Catalysed by adenosylhomocysteine nucleosidase: SPPN_04995.
Step 4: S-Ribosyl-L-homocysteine => L-Homocysteine. S-Ribosyl-L-homocysteine <=> (S)-4,5-Dihydroxypentane-2,3-dione + L-Homocysteine (R01291, EC 4.4.1.21). Catalysed by S-ribosylhomocysteine lyase: SPPN_02355.
Step 5: L-Homocysteine => L-Cystathionine. Reaction R10305. No gene is listed for this step.
Step 6: L-Cystathionine => L-Cysteine. Reaction R01001. No gene is listed for this step.

[Phenylalanine biosynthesis, chorismate => phenylpyruvate => phenylalanine (module M00024, partly present)]
Step 1: Chorismate <=> Prephenate (R01715, EC 5.4.99.5). Catalysed by chorismate mutase: SPPN_04655.
Step 2: Prephenate => Phenylpyruvate. Prephenate <=> Phenylpyruvate + H2O + CO2 (R01373, EC 4.2.1.51). Catalysed by prephenate dehydratase: SPPN_06750.
Step 3: Phenylpyruvate => L-Phenylalanine. Reaction R00694. No gene is listed for this step.

[Formaldehyde assimilation, ribulose monophosphate pathway (module M00345, partly present)]
Step 1: D-Ribulose 5-phosphate + Formaldehyde <=> D-arabino-Hex-3-ulose 6-phosphate. Reaction R05338. No gene is listed for this step.
Step 2: D-arabino-Hex-3-ulose 6-phosphate <=> D-Fructose 6-phosphate. Reaction R05339. No gene is listed for this step.
Step 3: D-Fructose 6-phosphate <=> D-Fructose 1,6-bisphosphate. ATP + D-Fructose 6-phosphate <=> ADP + D-Fructose 1,6-bisphosphate (R00756, EC 2.7.1.11). Catalysed by 6-phosphofructokinase 1: SPPN_04535.
Step 4: D-Fructose 1,6-bisphosphate <=> D-Glyceraldehyde 3-phosphate. D-Fructose 1,6-bisphosphate <=> Glycerone phosphate + D-Glyceraldehyde 3-phosphate (R01068, EC 4.1.2.13). Catalysed by fructose-bisphosphate aldolase, class II: SPPN_03200.

[Arginine biosynthesis, ornithine => arginine (module M00844, partly present)]
Step 1: Carbamoyl phosphate + L-Ornithine => L-Citrulline. Reaction R01398. No gene is listed for this step.
Step 2: L-Citrulline + L-Aspartate => N-(L-Arginino)succinate. ATP + L-Citrulline + L-Aspartate <=> AMP + Diphosphate + N-(L-Arginino)succinate (R01954, EC 6.3.4.5). Catalysed by argininosuccinate synthase: SPPN_01120.
Step 3: N-(L-Arginino)succinate => L-Arginine + Fumarate. N-(L-Arginino)succinate <=> Fumarate + L-Arginine (R01086, EC 4.3.2.1). Catalysed by argininosuccinate lyase: SPPN_01125.

[Further reactions]
* L-Threonine => 2-Oxobutanoate. L-Threonine <=> 2-Oxobutanoate + Ammonia (R00996, EC 4.3.1.19). Catalysed by threonine dehydratase: SPPN_02790.
* O-Phospho-L-homoserine => L-Threonine. O-Phospho-L-homoserine + H2O <=> L-Threonine + Orthophosphate (R01466, EC 4.2.3.1). Catalysed by threonine synthase: SPPN_09325.
* O-Phospho-L-serine => L-Serine. O-Phospho-L-serine + H2O <=> L-Serine + Orthophosphate (R00582, EC 3.1.3.3). Catalysed by phosphoserine phosphatase: SPPN_05580.
* Prephenate => 3-(4-Hydroxyphenyl)pyruvate. Prephenate + NAD+ <=> 3-(4-Hydroxyphenyl)pyruvate + CO2 + NADH + H+ (R01728, EC 1.3.1.12). Catalysed by prephenate dehydrogenase: SPPN_06780.
* L-Arogenate => L-Phenylalanine. L-Arogenate <=> L-Phenylalanine + H2O + CO2 (R00691, EC 4.2.1.51). Catalysed by prephenate dehydratase: SPPN_06750.
* D-Ribose 5-phosphate => 5-Phospho-alpha-D-ribose 1-diphosphate. ATP + D-Ribose 5-phosphate <=> AMP + 5-Phospho-alpha-D-ribose 1-diphosphate (R01049, EC 2.7.6.1). Catalysed by ribose-phosphate pyrophosphokinase: SPPN_00505, SPPN_05290.
* 3-Methyl-2-oxobutanoic acid => alpha-Isopropylmalate. alpha-Isopropylmalate + CoA <=> Acetyl-CoA + 3-Methyl-2-oxobutanoic acid + H2O (R01213, EC 2.3.3.13). Catalysed by 2-isopropylmalate synthase: SPPN_06205.
* alpha-Isopropylmalate => (2R,3S)-3-Isopropylmalate. (2R,3S)-3-Isopropylmalate <=> alpha-Isopropylmalate (R10170, EC 4.2.1.33). Catalysed by 3-isopropylmalate/(R)-2-methylmalate dehydratase large subunit: SPPN_06190; 3-isopropylmalate/(R)-2-methylmalate dehydratase small subunit: leuD.
* (2R,3S)-3-Isopropylmalate => 4-Methyl-2-oxopentanoate. (2R,3S)-3-Isopropylmalate + NAD+ <=> 4-Methyl-2-oxopentanoate + CO2 + NADH + H+ (R10052, EC 1.1.1.85). Catalysed by 3-isopropylmalate dehydrogenase: SPPN_06200.
* L-Aspartate => L-Asparagine. ATP + L-Aspartate + Ammonia <=> AMP + Diphosphate + L-Asparagine (R00483, EC 6.3.1.1). Catalysed by aspartate--ammonia ligase: SPPN_10115.
* L-Glutamate => L-Glutamine. ATP + L-Glutamate + Ammonia <=> ADP + Orthophosphate + L-Glutamine (R00253, EC 6.3.1.2). Catalysed by glutamine synthetase: SPPN_02950.
* Glycine <=> L-Serine. 5,10-Methylenetetrahydrofolate + Glycine + H2O <=> Tetrahydrofolate + L-Serine (R00945, EC 2.1.2.1). Catalysed by glycine hydroxymethyltransferase: glyA (SPPN_05130).
* L-Serine => Pyruvate. L-Serine <=> Pyruvate + Ammonia (R00220, EC 4.3.1.17, 4.3.1.19). Catalysed by L-serine dehydratase: SPPN_01055, SPPN_01060; threonine dehydratase: SPPN_02790.
* 2-Oxoglutarate <=> L-Glutamate. L-Alanine + 2-Oxoglutarate <=> Pyruvate + L-Glutamate (R00258, EC 2.6.1.2). Catalysed by alanine-synthesizing transaminase: SPPN_10240.
* (S)-1-Pyrroline-5-carboxylate => L-Proline. L-Proline + NAD+ <=> (S)-1-Pyrroline-5-carboxylate + NADH + H+ (R01248, EC 1.5.1.2). Catalysed by pyrroline-5-carboxylate reductase: SPPN_06600.
* O-Phospho-L-serine => L-Cysteine. O-Phospho-L-serine + Hydrogen sulfide <=> L-Cysteine + Orthophosphate (R07274, EC 2.5.1.47). Catalysed by cysteine synthase: SPPN_11260.
* L-Leucine <=> 4-Methyl-2-oxopentanoate. L-Leucine + 2-Oxoglutarate <=> 4-Methyl-2-oxopentanoate + L-Glutamate (R01090, EC 2.6.1.42). Catalysed by branched-chain amino acid aminotransferase: SPPN_04345.

[Modules complete in this genome]
* Valine/isoleucine biosynthesis, pyruvate => valine / 2-oxobutanoate => isoleucine (M00019)
* Cysteine biosynthesis, serine => cysteine (M00021)
* Tryptophan biosynthesis, chorismate => tryptophan (M00023)
* Glycolysis, core module involving three-carbon compounds (M00002)
* PRPP biosynthesis, ribose-5P => PRPP (M00005)
* Proline biosynthesis, glutamate => proline (M00015)
* Methionine biosynthesis, aspartate => homoserine => methionine (M00017)
* Threonine biosynthesis, aspartate => homoserine => threonine (M00018)
* Isoleucine biosynthesis, threonine => 2-oxobutanoate => isoleucine (M00570)
* Leucine biosynthesis, 2-oxoisovalerate => 2-oxoisocaproate (M00432)
